itaconate degradation in Brevundimonas naejangsanensis
Subsystem of Brevundimonas-naejangsanensis (paromita98/RECONSTRUCTION-OF-GENOME-SCALE-METABOLIC-MODEL), a genome-scale metabolic model of Brevundimonas naejangsanensis. It holds 7 reactions and 2 genes.

- L-Citramalyl-CoA <-> H+ + Pyruvate + Acetyl-CoA in the cytosol. (3S)-citramalyl-CoA pyruvate-lyase (acetyl-CoA-forming) (EC 4.1.3.25), no gene assigned. KEGG R00237; MetaNetX MNXR106437.
- CoA + GTP + Succinate -> Phosphate + GDP + Succinyl-CoA in the cytosol. Succinate:CoA ligase (GDP-forming) (EC 6.2.1.4), encoded by NZ_CP032707_1_993773_992877 and NZ_CP032707_1_995020_993836. KEGG R00432; MetaNetX MNXR104637.
- CoA + Succinate + ITP -> Phosphate + Succinyl-CoA + IDP in the cytosol. Succinate:CoA ligase (IDP-forming) (EC 6.2.1.4), encoded by NZ_CP032707_1_993773_992877 and NZ_CP032707_1_995020_993836. KEGG R00727; MetaNetX MNXR106654.
- H+ + CoA + ITP + Itaconate <-> Phosphate + IDP + Itaconyl-CoA in the cytosol. Itaconate:CoA ligase (IDP-forming) (EC 6.2.1.4), encoded by NZ_CP032707_1_993773_992877 and NZ_CP032707_1_995020_993836. KEGG R02406; MetaNetX MNXR107487.
- H+ + CoA + GTP + Itaconate <-> Phosphate + GDP + Itaconyl-CoA in the cytosol. Itaconate:CoA ligase (GDP-forming) (EC 6.2.1.4), encoded by NZ_CP032707_1_993773_992877 and NZ_CP032707_1_995020_993836. KEGG R02405; MetaNetX MNXR100883.
- Citramalyl-CoA <-> H2O + Itaconyl-CoA in the cytosol. Citramalyl-CoA hydro-lyase (EC 4.2.1.56), no gene assigned. KEGG R02490; MetaNetX MNXR107541.
- L-Citramalyl-CoA <-> H2O + Itaconyl-CoA in the cytosol. (3S)-citramalyl-CoA hydro-lyase (itaconyl-CoA-forming) (EC 4.2.1.56), no gene assigned. KEGG R02491; MetaNetX MNXR107542.

Genes: NZ_CP032707_1_993773_992877, NZ_CP032707_1_995020_993836